Faecalibacterium_prausnitzii_SL3_3_fna_assembly_RAST_fbamodel_SEED_model (hzauzqy/Exogenous-Nutrients): Transport
Organism: Faecalibacterium prausnitzii
107 reactions and 95 genes.
The model file names no subsystems; reactions are grouped by the subsystem or pathway that their identifiers have in BiGG, VMH, KEGG or MetaCyc, so a group may be only a fragment of its pathway.

1. Transport of dicarboxylates extracellular, EC 2.A.56.-.-
   H+ [extracellular_0] + Fumarate [extracellular_0] <=> H+ [cytosol_0] + Fumarate [cytosol_0]
   Genes: COBRAProtein1 [Faecalibacterium_prausnitzii_SL3_3.fna_assembly.RAST.CDS.2288] or COBRAProtein5 [Faecalibacterium_prausnitzii_SL3_3.fna_assembly.RAST.CDS.792] or COBRAProtein4 [Faecalibacterium_prausnitzii_SL3_3.fna_assembly.RAST.CDS.789] or COBRAProtein3 [Faecalibacterium_prausnitzii_SL3_3.fna_assembly.RAST.CDS.2728] or COBRAProtein2 [Faecalibacterium_prausnitzii_SL3_3.fna_assembly.RAST.CDS.2291]

2. Ammonia transport via diffusion
   NH3 [extracellular_0] <=> NH3 [cytosol_0]
   Genes: COBRAProtein23 [Faecalibacterium_prausnitzii_SL3_3.fna_assembly.RAST.CDS.1052]

3. phosphate transporting ATPase, EC 3.6.3.27, 3.A.1.7.-, 7.3.2.1
   ATP [cytosol_0] + H2O [cytosol_0] + Phosphate [extracellular_0] => H+ [cytosol_0] + ADP [cytosol_0] + 2 Phosphate [cytosol_0]
   Genes: COBRAProtein27 [Faecalibacterium_prausnitzii_SL3_3.fna_assembly.RAST.CDS.1063] or COBRAProtein37 [Faecalibacterium_prausnitzii_SL3_3.fna_assembly.RAST.CDS.694] or COBRAProtein30 [Faecalibacterium_prausnitzii_SL3_3.fna_assembly.RAST.CDS.1066] or COBRAProtein34 [Faecalibacterium_prausnitzii_SL3_3.fna_assembly.RAST.CDS.474] or COBRAProtein36 [Faecalibacterium_prausnitzii_SL3_3.fna_assembly.RAST.CDS.628] or COBRAProtein33 [Faecalibacterium_prausnitzii_SL3_3.fna_assembly.RAST.CDS.2644] or COBRAProtein35 [Faecalibacterium_prausnitzii_SL3_3.fna_assembly.RAST.CDS.600] or COBRAProtein32 [Faecalibacterium_prausnitzii_SL3_3.fna_assembly.RAST.CDS.229] or COBRAProtein31 [Faecalibacterium_prausnitzii_SL3_3.fna_assembly.RAST.CDS.2187] or COBRAProtein29 [Faecalibacterium_prausnitzii_SL3_3.fna_assembly.RAST.CDS.1065] or COBRAProtein28 [Faecalibacterium_prausnitzii_SL3_3.fna_assembly.RAST.CDS.1064]

4. Nitrate reductase (Ubiquinol-8) (periplasm), EC 1.7.99.4
   2 H+ [cytosol_0] + Ubiquinol-8 [cytosol_0] + Nitrate [cytosol_0] => 2 H+ [extracellular_0] + H2O [cytosol_0] + Ubiquinone-8 [cytosol_0] + Nitrite [cytosol_0]
   Genes: COBRAProtein91 [Faecalibacterium_prausnitzii_SL3_3.fna_assembly.RAST.CDS.2175]

5. D glucose transport via PEP Pyr PTS
   Phosphoenolpyruvate [cytosol_0] + D-Glucose [extracellular_0] => Pyruvate [cytosol_0] + D-glucose-6-phosphate [cytosol_0]
   Genes: (COBRAProtein95 [Faecalibacterium_prausnitzii_SL3_3.fna_assembly.RAST.CDS.1027] and (COBRAProtein97 [Faecalibacterium_prausnitzii_SL3_3.fna_assembly.RAST.CDS.1965] or COBRAProtein96 [Faecalibacterium_prausnitzii_SL3_3.fna_assembly.RAST.CDS.1125])) or COBRAProtein98 [Faecalibacterium_prausnitzii_SL3_3.fna_assembly.RAST.CDS.1966] or COBRAProtein100 [Faecalibacterium_prausnitzii_SL3_3.fna_assembly.RAST.CDS.935] or COBRAProtein100 [Faecalibacterium_prausnitzii_SL3_3.fna_assembly.RAST.CDS.935] or COBRAProtein99 [Faecalibacterium_prausnitzii_SL3_3.fna_assembly.RAST.CDS.2008]

6. salicin transport via PEP:Pyr PTS
   Phosphoenolpyruvate [cytosol_0] + Salicin [extracellular_0] <=> Pyruvate [cytosol_0] + Salicin-6P [cytosol_0]
   Genes: COBRAProtein95 [Faecalibacterium_prausnitzii_SL3_3.fna_assembly.RAST.CDS.1027] and (COBRAProtein228 [Faecalibacterium_prausnitzii_SL3_3.fna_assembly.RAST.CDS.1649] or COBRAProtein229 [Faecalibacterium_prausnitzii_SL3_3.fna_assembly.RAST.CDS.2703]) and (COBRAProtein96 [Faecalibacterium_prausnitzii_SL3_3.fna_assembly.RAST.CDS.1125] or COBRAProtein97 [Faecalibacterium_prausnitzii_SL3_3.fna_assembly.RAST.CDS.1965])

7. D-glucosamine transport via PEP:Pyr PTS
   Phosphoenolpyruvate [cytosol_0] + GLUM [extracellular_0] <=> Pyruvate [cytosol_0] + D-Glucosamine phosphate [cytosol_0]
   Genes: COBRAProtein95 [Faecalibacterium_prausnitzii_SL3_3.fna_assembly.RAST.CDS.1027] and (COBRAProtein97 [Faecalibacterium_prausnitzii_SL3_3.fna_assembly.RAST.CDS.1965] or COBRAProtein96 [Faecalibacterium_prausnitzii_SL3_3.fna_assembly.RAST.CDS.1125])

8. D-fructose transport via PEP:Pyr PTS
   Phosphoenolpyruvate [cytosol_0] + D-Fructose [extracellular_0] <=> Pyruvate [cytosol_0] + D-fructose-1-phosphate [cytosol_0]
   Genes: ((COBRAProtein96 [Faecalibacterium_prausnitzii_SL3_3.fna_assembly.RAST.CDS.1125] or COBRAProtein97 [Faecalibacterium_prausnitzii_SL3_3.fna_assembly.RAST.CDS.1965]) and COBRAProtein95 [Faecalibacterium_prausnitzii_SL3_3.fna_assembly.RAST.CDS.1027]) or COBRAProtein262 [Faecalibacterium_prausnitzii_SL3_3.fna_assembly.RAST.CDS.570] or COBRAProtein262 [Faecalibacterium_prausnitzii_SL3_3.fna_assembly.RAST.CDS.570] or COBRAProtein262 [Faecalibacterium_prausnitzii_SL3_3.fna_assembly.RAST.CDS.570]

9. mannitol transport via PEP:Pyr PTS
   Phosphoenolpyruvate [cytosol_0] + D-Mannitol [extracellular_0] <=> Pyruvate [cytosol_0] + D-mannitol-1-phosphate [cytosol_0]
   Genes: COBRAProtein291 [Faecalibacterium_prausnitzii_SL3_3.fna_assembly.RAST.CDS.1028] or COBRAProtein291 [Faecalibacterium_prausnitzii_SL3_3.fna_assembly.RAST.CDS.1028] or COBRAProtein291 [Faecalibacterium_prausnitzii_SL3_3.fna_assembly.RAST.CDS.1028] or (COBRAProtein95 [Faecalibacterium_prausnitzii_SL3_3.fna_assembly.RAST.CDS.1027] and (COBRAProtein97 [Faecalibacterium_prausnitzii_SL3_3.fna_assembly.RAST.CDS.1965] or COBRAProtein96 [Faecalibacterium_prausnitzii_SL3_3.fna_assembly.RAST.CDS.1125]))

10. maltose transport via PEP:Pyr PTS
   Phosphoenolpyruvate [cytosol_0] + Maltose [extracellular_0] <=> Pyruvate [cytosol_0] + maltose-6-phosphate [cytosol_0]
   Genes: COBRAProtein100 [Faecalibacterium_prausnitzii_SL3_3.fna_assembly.RAST.CDS.935] or ((COBRAProtein97 [Faecalibacterium_prausnitzii_SL3_3.fna_assembly.RAST.CDS.1965] or COBRAProtein96 [Faecalibacterium_prausnitzii_SL3_3.fna_assembly.RAST.CDS.1125]) and COBRAProtein95 [Faecalibacterium_prausnitzii_SL3_3.fna_assembly.RAST.CDS.1027]) or COBRAProtein100 [Faecalibacterium_prausnitzii_SL3_3.fna_assembly.RAST.CDS.935]

11. sucrose transport via PEP:Pyr PTS
   Phosphoenolpyruvate [cytosol_0] + Sucrose [extracellular_0] <=> Pyruvate [cytosol_0] + 6-Phosphosucrose [cytosol_0]
   Genes: (COBRAProtein97 [Faecalibacterium_prausnitzii_SL3_3.fna_assembly.RAST.CDS.1965] or COBRAProtein96 [Faecalibacterium_prausnitzii_SL3_3.fna_assembly.RAST.CDS.1125]) and COBRAProtein95 [Faecalibacterium_prausnitzii_SL3_3.fna_assembly.RAST.CDS.1027]

12. Galactitol transport via PEP:Pyr PTS
   Phosphoenolpyruvate [cytosol_0] + Dulcose [extracellular_0] <=> Pyruvate [cytosol_0] + Galactitol 1-phosphate [cytosol_0]
   Genes: COBRAProtein95 [Faecalibacterium_prausnitzii_SL3_3.fna_assembly.RAST.CDS.1027] and (COBRAProtein96 [Faecalibacterium_prausnitzii_SL3_3.fna_assembly.RAST.CDS.1125] or COBRAProtein97 [Faecalibacterium_prausnitzii_SL3_3.fna_assembly.RAST.CDS.1965])

13. N-Acetyl-D-glucosamine transport via PEP:Pyr PTS
   Phosphoenolpyruvate [cytosol_0] + N-Acetyl-D-glucosamine [extracellular_0] <=> Pyruvate [cytosol_0] + N-Acetyl-D-glucosamine 6-phosphate [cytosol_0]
   Genes: COBRAProtein95 [Faecalibacterium_prausnitzii_SL3_3.fna_assembly.RAST.CDS.1027] and (COBRAProtein97 [Faecalibacterium_prausnitzii_SL3_3.fna_assembly.RAST.CDS.1965] or COBRAProtein96 [Faecalibacterium_prausnitzii_SL3_3.fna_assembly.RAST.CDS.1125])

14. arbutin transport via PEP:Pyr PTS
   Phosphoenolpyruvate [cytosol_0] + Ursin [extracellular_0] <=> Pyruvate [cytosol_0] + Arbutin-6P [cytosol_0]
   Genes: (COBRAProtein96 [Faecalibacterium_prausnitzii_SL3_3.fna_assembly.RAST.CDS.1125] or COBRAProtein97 [Faecalibacterium_prausnitzii_SL3_3.fna_assembly.RAST.CDS.1965]) and (COBRAProtein228 [Faecalibacterium_prausnitzii_SL3_3.fna_assembly.RAST.CDS.1649] or COBRAProtein229 [Faecalibacterium_prausnitzii_SL3_3.fna_assembly.RAST.CDS.2703]) and COBRAProtein95 [Faecalibacterium_prausnitzii_SL3_3.fna_assembly.RAST.CDS.1027]

15. D-sorbitol transport via PEP:Pyr PTS (periplasm)
   Phosphoenolpyruvate [cytosol_0] + Sorbitol [extracellular_0] <=> Pyruvate [cytosol_0] + Sorbitol 6-phosphate [cytosol_0]
   Genes: (COBRAProtein97 [Faecalibacterium_prausnitzii_SL3_3.fna_assembly.RAST.CDS.1965] or COBRAProtein96 [Faecalibacterium_prausnitzii_SL3_3.fna_assembly.RAST.CDS.1125]) and COBRAProtein95 [Faecalibacterium_prausnitzii_SL3_3.fna_assembly.RAST.CDS.1027]

16. D-mannose transport via PEP:Pyr PTS
   Phosphoenolpyruvate [cytosol_0] + D-Mannose [extracellular_0] <=> Pyruvate [cytosol_0] + D-mannose-6-phosphate [cytosol_0]
   Genes: (COBRAProtein96 [Faecalibacterium_prausnitzii_SL3_3.fna_assembly.RAST.CDS.1125] or COBRAProtein97 [Faecalibacterium_prausnitzii_SL3_3.fna_assembly.RAST.CDS.1965]) and COBRAProtein95 [Faecalibacterium_prausnitzii_SL3_3.fna_assembly.RAST.CDS.1027]

17. trehalose transport via PEP:Pyr PTS
   Phosphoenolpyruvate [cytosol_0] + TRHL [extracellular_0] <=> Pyruvate [cytosol_0] + Trehalose 6-phosphate [cytosol_0]
   Genes: COBRAProtein95 [Faecalibacterium_prausnitzii_SL3_3.fna_assembly.RAST.CDS.1027] and (COBRAProtein96 [Faecalibacterium_prausnitzii_SL3_3.fna_assembly.RAST.CDS.1125] or COBRAProtein97 [Faecalibacterium_prausnitzii_SL3_3.fna_assembly.RAST.CDS.1965])

18. N-acetylmuramate transport via PEP:Pyr PTS (periplasm)
   Phosphoenolpyruvate [cytosol_0] + N-Acetylmuramate [extracellular_0] <=> Pyruvate [cytosol_0] + MurNAc 6-phosphate [cytosol_0]
   Genes: COBRAProtein654 [Faecalibacterium_prausnitzii_SL3_3.fna_assembly.RAST.CDS.1884] or COBRAProtein654 [Faecalibacterium_prausnitzii_SL3_3.fna_assembly.RAST.CDS.1884]

19. phosphate transport inout via three Na plus symporter, EC 2.A.58.-.-
   3 Na+ [extracellular_0] + Phosphate [extracellular_0] => Phosphate [cytosol_0] + 3 Na+ [cytosol_0]
   Genes: COBRAProtein102 [Faecalibacterium_prausnitzii_SL3_3.fna_assembly.RAST.CDS.2255] or COBRAProtein104 [Faecalibacterium_prausnitzii_SL3_3.fna_assembly.RAST.CDS.3341] or COBRAProtein103 [Faecalibacterium_prausnitzii_SL3_3.fna_assembly.RAST.CDS.2259]

20. O2 transport via diffusion
   O2 [extracellular_0] => O2 [cytosol_0]
   Genes: unknown gene

21. Nitrate reductase cytochrome-c type (2 protons translocated)
   3 H+ [extracellular_0] + Nitrate [cytosol_0] + Cytochrome-C-red [cytosol_0] => H2O [cytosol_0] + Nitrite [cytosol_0] + Cytochrome-C-ox [cytosol_0]
   Genes: COBRAProtein91 [Faecalibacterium_prausnitzii_SL3_3.fna_assembly.RAST.CDS.2175]

22. CO2 transporter via diffusion
   CO2 [extracellular_0] <=> CO2 [cytosol_0]
   Genes: unknown gene

23. Methane Transport
   Methane [extracellular_0] <=> Methane [cytosol_0]
   Genes: unknown gene

24. Proton sodium antiport
   2 H+ [cytosol_0] + Na+ [extracellular_0] <=> 2 H+ [extracellular_0] + Na+ [cytosol_0]
   Genes: COBRAProtein125 [Faecalibacterium_prausnitzii_SL3_3.fna_assembly.RAST.CDS.2968] or COBRAProtein126 [Faecalibacterium_prausnitzii_SL3_3.fna_assembly.RAST.CDS.297] or COBRAProtein122 [Faecalibacterium_prausnitzii_SL3_3.fna_assembly.RAST.CDS.2295] or COBRAProtein119 [Faecalibacterium_prausnitzii_SL3_3.fna_assembly.RAST.CDS.1582] or COBRAProtein123 [Faecalibacterium_prausnitzii_SL3_3.fna_assembly.RAST.CDS.2296] or COBRAProtein120 [Faecalibacterium_prausnitzii_SL3_3.fna_assembly.RAST.CDS.1888] or COBRAProtein124 [Faecalibacterium_prausnitzii_SL3_3.fna_assembly.RAST.CDS.2604] or COBRAProtein121 [Faecalibacterium_prausnitzii_SL3_3.fna_assembly.RAST.CDS.1898] or COBRAProtein124 [Faecalibacterium_prausnitzii_SL3_3.fna_assembly.RAST.CDS.2604] or COBRAProtein121 [Faecalibacterium_prausnitzii_SL3_3.fna_assembly.RAST.CDS.1898]

25. hydrogen transport via diffusion (extracellular to periplasm)
   H2 [cytosol_0] <=> H2 [extracellular_0]
   Genes: unknown gene

26. H2Ot5
   H2O [extracellular_0] <=> H2O [cytosol_0]
   Genes: unknown gene

27. acetate reversible transport via proton symport, EC 2.A.1.13.-
   H+ [cytosol_0] + Acetate [cytosol_0] => H+ [extracellular_0] + Acetate [extracellular_0]
   Genes: unknown gene

28. ethanol transport via diffusion (extracellular to periplasm)
   Ethanol [cytosol_0] => Ethanol [extracellular_0]
   Genes: unknown gene

29. D galactose transport via ABC system
   ATP [cytosol_0] + H2O [cytosol_0] + Galactose [extracellular_0] => H+ [cytosol_0] + ADP [cytosol_0] + Phosphate [cytosol_0] + Galactose [cytosol_0]
   Genes: COBRAProtein184 [Faecalibacterium_prausnitzii_SL3_3.fna_assembly.RAST.CDS.235] or COBRAProtein185 [Faecalibacterium_prausnitzii_SL3_3.fna_assembly.RAST.CDS.236] or COBRAProtein183 [Faecalibacterium_prausnitzii_SL3_3.fna_assembly.RAST.CDS.234]

30. Transport of succinate extracellular, EC 2.A.56.-.-
   H+ [extracellular_0] + Succinate [extracellular_0] <=> H+ [cytosol_0] + Succinate [cytosol_0]
   Genes: COBRAProtein3 [Faecalibacterium_prausnitzii_SL3_3.fna_assembly.RAST.CDS.2728] or COBRAProtein1 [Faecalibacterium_prausnitzii_SL3_3.fna_assembly.RAST.CDS.2288] or COBRAProtein5 [Faecalibacterium_prausnitzii_SL3_3.fna_assembly.RAST.CDS.792] or COBRAProtein4 [Faecalibacterium_prausnitzii_SL3_3.fna_assembly.RAST.CDS.789] or COBRAProtein2 [Faecalibacterium_prausnitzii_SL3_3.fna_assembly.RAST.CDS.2291]

31. L-methionine R-oxide transport via ABC system
   ATP [cytosol_0] + H2O [cytosol_0] + L-methionine R-oxide [extracellular_0] => H+ [cytosol_0] + ADP [cytosol_0] + Phosphate [cytosol_0] + L-methionine R-oxide [cytosol_0]
   Genes: COBRAProtein196 [Faecalibacterium_prausnitzii_SL3_3.fna_assembly.RAST.CDS.672] and COBRAProtein197 [Faecalibacterium_prausnitzii_SL3_3.fna_assembly.RAST.CDS.674]

32. Lead (Pb+2) ABC transporter
   ATP [cytosol_0] + H2O [cytosol_0] + Pb [cytosol_0] => H+ [cytosol_0] + ADP [cytosol_0] + Phosphate [cytosol_0] + Pb [extracellular_0]
   Genes: COBRAProtein86 [Faecalibacterium_prausnitzii_SL3_3.fna_assembly.RAST.CDS.1904] or COBRAProtein88 [Faecalibacterium_prausnitzii_SL3_3.fna_assembly.RAST.CDS.350] or COBRAProtein87 [Faecalibacterium_prausnitzii_SL3_3.fna_assembly.RAST.CDS.3194]

33. Cadmium translocating P type ATPase, EC 3.6.3.3, 3.6.3.46, 3.A.3.-.-
   ATP [cytosol_0] + H2O [cytosol_0] + Cd2+ [cytosol_0] => H+ [cytosol_0] + ADP [cytosol_0] + Phosphate [cytosol_0] + Cd2+ [extracellular_0]
   Genes: COBRAProtein87 [Faecalibacterium_prausnitzii_SL3_3.fna_assembly.RAST.CDS.3194] or COBRAProtein88 [Faecalibacterium_prausnitzii_SL3_3.fna_assembly.RAST.CDS.350] or COBRAProtein86 [Faecalibacterium_prausnitzii_SL3_3.fna_assembly.RAST.CDS.1904]

34. Cob(1)alamin transport via ABC system (periplasm), EC 3.6.3.33
   ATP [cytosol_0] + H2O [cytosol_0] + Cbl [extracellular_0] => H+ [cytosol_0] + ADP [cytosol_0] + Phosphate [cytosol_0] + Cbl [cytosol_0]
   Genes: COBRAProtein244 [Faecalibacterium_prausnitzii_SL3_3.fna_assembly.RAST.CDS.3128] or COBRAProtein245 [Faecalibacterium_prausnitzii_SL3_3.fna_assembly.RAST.CDS.3129]

35. nonpolar amino acid transporting ATPase, EC 3.6.3.22
   ATP [cytosol_0] + H2O [cytosol_0] + L-Leucine [extracellular_0] => H+ [cytosol_0] + ADP [cytosol_0] + Phosphate [cytosol_0] + L-Leucine [cytosol_0]
   Genes: COBRAProtein287 [Faecalibacterium_prausnitzii_SL3_3.fna_assembly.RAST.CDS.1361] or COBRAProtein288 [Faecalibacterium_prausnitzii_SL3_3.fna_assembly.RAST.CDS.1362] or COBRAProtein284 [Faecalibacterium_prausnitzii_SL3_3.fna_assembly.RAST.CDS.1358] or COBRAProtein286 [Faecalibacterium_prausnitzii_SL3_3.fna_assembly.RAST.CDS.1360] or COBRAProtein285 [Faecalibacterium_prausnitzii_SL3_3.fna_assembly.RAST.CDS.1359]

36. Branched chain amino acid:H+ symporter (Leucine)
   H+ [extracellular_0] + L-Leucine [extracellular_0] <=> H+ [cytosol_0] + L-Leucine [cytosol_0]
   Genes: unknown gene

37. chromate transport out via proton antiport, EC 2.A.51.-.-
   H+ [extracellular_0] + chromate [cytosol_0] <=> H+ [cytosol_0] + chromate [extracellular_0]
   Genes: COBRAProtein295 [Faecalibacterium_prausnitzii_SL3_3.fna_assembly.RAST.CDS.341] or COBRAProtein296 [Faecalibacterium_prausnitzii_SL3_3.fna_assembly.RAST.CDS.342] or COBRAProtein294 [Faecalibacterium_prausnitzii_SL3_3.fna_assembly.RAST.CDS.3078] or COBRAProtein293 [Faecalibacterium_prausnitzii_SL3_3.fna_assembly.RAST.CDS.3077]

38. potassium irreversible transport via proton symporter, EC 2.A.37.-.-
   H+ [extracellular_0] + K+ [extracellular_0] <=> H+ [cytosol_0] + K+ [cytosol_0]
   Genes: COBRAProtein303 [Faecalibacterium_prausnitzii_SL3_3.fna_assembly.RAST.CDS.2344] or COBRAProtein304 [Faecalibacterium_prausnitzii_SL3_3.fna_assembly.RAST.CDS.943] or COBRAProtein305 [Faecalibacterium_prausnitzii_SL3_3.fna_assembly.RAST.CDS.944] or COBRAProtein302 [Faecalibacterium_prausnitzii_SL3_3.fna_assembly.RAST.CDS.2343]

39. nonpolar amino acid transporting ATPase, EC 3.6.3.22
   ATP [cytosol_0] + H2O [cytosol_0] + L-Methionine [extracellular_0] => H+ [cytosol_0] + ADP [cytosol_0] + Phosphate [cytosol_0] + L-Methionine [cytosol_0]
   Genes: (COBRAProtein197 [Faecalibacterium_prausnitzii_SL3_3.fna_assembly.RAST.CDS.674] and COBRAProtein196 [Faecalibacterium_prausnitzii_SL3_3.fna_assembly.RAST.CDS.672]) or COBRAProtein314 [Faecalibacterium_prausnitzii_SL3_3.fna_assembly.RAST.CDS.673]

40. L-methionine reversible transport via proton symport
   H+ [extracellular_0] + L-Methionine [extracellular_0] <=> H+ [cytosol_0] + L-Methionine [cytosol_0]
   Genes: unknown gene

41. melibiose transport in via symport
   H+ [extracellular_0] + Melibiose [extracellular_0] <=> H+ [cytosol_0] + Melibiose [cytosol_0]
   Genes: COBRAProtein341 [Faecalibacterium_prausnitzii_SL3_3.fna_assembly.RAST.CDS.2568]

42. D-xylose transport in via proton symport
   H+ [extracellular_0] + Xylose [extracellular_0] <=> H+ [cytosol_0] + Xylose [cytosol_0]
   Genes: COBRAProtein366 [Faecalibacterium_prausnitzii_SL3_3.fna_assembly.RAST.CDS.892] or COBRAProtein365 [Faecalibacterium_prausnitzii_SL3_3.fna_assembly.RAST.CDS.2951]

43. ferrichrome transport via ABC system
   ATP [cytosol_0] + H2O [cytosol_0] + Ferrichrome [extracellular_0] => H+ [cytosol_0] + ADP [cytosol_0] + Phosphate [cytosol_0] + Ferrichrome [cytosol_0]
   Genes: COBRAProtein372 [Faecalibacterium_prausnitzii_SL3_3.fna_assembly.RAST.CDS.1328] and COBRAProtein371 [Faecalibacterium_prausnitzii_SL3_3.fna_assembly.RAST.CDS.1327] and COBRAProtein370 [Faecalibacterium_prausnitzii_SL3_3.fna_assembly.RAST.CDS.1325]

44. D methionine transport via ABC system, EC 7.4.2.j
   ATP [cytosol_0] + H2O [cytosol_0] + D-Methionine [extracellular_0] => H+ [cytosol_0] + ADP [cytosol_0] + Phosphate [cytosol_0] + D-Methionine [cytosol_0]
   Genes: COBRAProtein197 [Faecalibacterium_prausnitzii_SL3_3.fna_assembly.RAST.CDS.674] and COBRAProtein196 [Faecalibacterium_prausnitzii_SL3_3.fna_assembly.RAST.CDS.672]

45. Aspartate-H+ symport
   H+ [extracellular_0] + L-Aspartate [extracellular_0] <=> H+ [cytosol_0] + L-Aspartate [cytosol_0]
   Genes: COBRAProtein263 [Faecalibacterium_prausnitzii_SL3_3.fna_assembly.RAST.CDS.90]

46. L-alanine transport in via proton symport
   H+ [extracellular_0] + L-Alanine [extracellular_0] <=> H+ [cytosol_0] + L-Alanine [cytosol_0]
   Genes: COBRAProtein382 [Faecalibacterium_prausnitzii_SL3_3.fna_assembly.RAST.CDS.613]

47. Gly-Cys ABC transporters, EC 3.A.1.5.-
   ATP [cytosol_0] + H2O [cytosol_0] + Gly-Cys [extracellular_0] => H+ [cytosol_0] + ADP [cytosol_0] + Phosphate [cytosol_0] + Gly-Cys [cytosol_0]
   Genes: COBRAProtein386 [Faecalibacterium_prausnitzii_SL3_3.fna_assembly.RAST.CDS.2241] or COBRAProtein384 [Faecalibacterium_prausnitzii_SL3_3.fna_assembly.RAST.CDS.1096] or COBRAProtein387 [Faecalibacterium_prausnitzii_SL3_3.fna_assembly.RAST.CDS.2242] or COBRAProtein385 [Faecalibacterium_prausnitzii_SL3_3.fna_assembly.RAST.CDS.1097]

48. putrescine transport via ABC system, EC 3.6.3.31
   ATP [cytosol_0] + H2O [cytosol_0] + Putrescine [extracellular_0] => H+ [cytosol_0] + ADP [cytosol_0] + Phosphate [cytosol_0] + Putrescine [cytosol_0]
   Genes: COBRAProtein362 [Faecalibacterium_prausnitzii_SL3_3.fna_assembly.RAST.CDS.3075] or COBRAProtein360 [Faecalibacterium_prausnitzii_SL3_3.fna_assembly.RAST.CDS.3073] or COBRAProtein361 [Faecalibacterium_prausnitzii_SL3_3.fna_assembly.RAST.CDS.3074] or COBRAProtein359 [Faecalibacterium_prausnitzii_SL3_3.fna_assembly.RAST.CDS.3072]

49. Transport of putrescine extracellular
   H+ [extracellular_0] + Putrescine [extracellular_0] <=> H+ [cytosol_0] + Putrescine [cytosol_0]
   Genes: unknown gene

50. Xanthine ion-coupled transport, EC 2.A.40.-.-
   H+ [extracellular_0] + XAN [extracellular_0] <=> H+ [cytosol_0] + XAN [cytosol_0]
   Genes: COBRAProtein469 [Faecalibacterium_prausnitzii_SL3_3.fna_assembly.RAST.CDS.3307]

51. riboflavin transport in via proton symport
   H+ [extracellular_0] + Riboflavin [extracellular_0] <=> H+ [cytosol_0] + Riboflavin [cytosol_0]
   Genes: COBRAProtein475 [Faecalibacterium_prausnitzii_SL3_3.fna_assembly.RAST.CDS.2995]

52. ATP phosphohydrolase disaccharide importing, EC 3.6.3.18
   ATP [cytosol_0] + H2O [cytosol_0] + Amylotriose [extracellular_0] => H+ [cytosol_0] + ADP [cytosol_0] + Phosphate [cytosol_0] + Amylotriose [cytosol_0]
   Genes: COBRAProtein484 [Faecalibacterium_prausnitzii_SL3_3.fna_assembly.RAST.CDS.2719]

53. D alanine transport via proton symport, EC 2.A.3.1.-
   H+ [extracellular_0] + D-Alanine [extracellular_0] <=> H+ [cytosol_0] + D-Alanine [cytosol_0]
   Genes: COBRAProtein382 [Faecalibacterium_prausnitzii_SL3_3.fna_assembly.RAST.CDS.613]

54. Mg2 plus importing ATPase, EC 3.6.3.2, 7.2.2.m
   ATP [cytosol_0] + H2O [cytosol_0] + Mg [extracellular_0] => H+ [cytosol_0] + ADP [cytosol_0] + Phosphate [cytosol_0] + Mg [cytosol_0]
   Genes: unknown gene

55. iron (II) transport via diffusion (extracellular to periplasm)
   Fe2+ [cytosol_0] <=> Fe2+ [extracellular_0]
   Genes: COBRAProtein513 [Faecalibacterium_prausnitzii_SL3_3.fna_assembly.RAST.CDS.301] or COBRAProtein512 [Faecalibacterium_prausnitzii_SL3_3.fna_assembly.RAST.CDS.1001]

56. Maltose-ABC transport, EC 3.6.3.18, 3.6.3.19, 3.A.1.1.-
   ATP [cytosol_0] + H2O [cytosol_0] + Maltose [extracellular_0] => H+ [cytosol_0] + ADP [cytosol_0] + Maltose [cytosol_0] + Phosphate [cytosol_0]
   Genes: COBRAProtein525 [Faecalibacterium_prausnitzii_SL3_3.fna_assembly.RAST.CDS.210] or COBRAProtein528 [Faecalibacterium_prausnitzii_SL3_3.fna_assembly.RAST.CDS.2946] or COBRAProtein522 [Faecalibacterium_prausnitzii_SL3_3.fna_assembly.RAST.CDS.1861] or COBRAProtein526 [Faecalibacterium_prausnitzii_SL3_3.fna_assembly.RAST.CDS.2595] or COBRAProtein527 [Faecalibacterium_prausnitzii_SL3_3.fna_assembly.RAST.CDS.2596] or COBRAProtein523 [Faecalibacterium_prausnitzii_SL3_3.fna_assembly.RAST.CDS.1862] or COBRAProtein524 [Faecalibacterium_prausnitzii_SL3_3.fna_assembly.RAST.CDS.209] or COBRAProtein484 [Faecalibacterium_prausnitzii_SL3_3.fna_assembly.RAST.CDS.2719]

57. Alanine Sodium symporter
   Na+ [extracellular_0] + L-Alanine [extracellular_0] => L-Alanine [cytosol_0] + Na+ [cytosol_0]
   Genes: COBRAProtein382 [Faecalibacterium_prausnitzii_SL3_3.fna_assembly.RAST.CDS.613]

58. ATP phosphohydrolase ferric ion transporting, EC 3.6.3.30, 7.2.2.e
   ATP [cytosol_0] + H2O [cytosol_0] + fe3 [extracellular_0] => H+ [cytosol_0] + ADP [cytosol_0] + Phosphate [cytosol_0] + fe3 [cytosol_0]
   Genes: unknown gene

59. Cobalt-ABC transport
   ATP [cytosol_0] + H2O [cytosol_0] + Co2+ [extracellular_0] => H+ [cytosol_0] + ADP [cytosol_0] + Phosphate [cytosol_0] + Co2+ [cytosol_0]
   Genes: COBRAProtein538 [Faecalibacterium_prausnitzii_SL3_3.fna_assembly.RAST.CDS.3127]

60. L-methionine S-oxide transport via ABC system
   ATP [cytosol_0] + H2O [cytosol_0] + L-Methionine S-oxide [extracellular_0] => H+ [cytosol_0] + ADP [cytosol_0] + Phosphate [cytosol_0] + L-Methionine S-oxide [cytosol_0]
   Genes: COBRAProtein196 [Faecalibacterium_prausnitzii_SL3_3.fna_assembly.RAST.CDS.672] and COBRAProtein197 [Faecalibacterium_prausnitzii_SL3_3.fna_assembly.RAST.CDS.674]

61. Mercury (Hg+2) ABC transporter (periplasm)
   ATP [cytosol_0] + H2O [cytosol_0] + Hg2+ [cytosol_0] => H+ [cytosol_0] + ADP [cytosol_0] + Phosphate [cytosol_0] + Hg2+ [extracellular_0]
   Genes: COBRAProtein86 [Faecalibacterium_prausnitzii_SL3_3.fna_assembly.RAST.CDS.1904] or COBRAProtein88 [Faecalibacterium_prausnitzii_SL3_3.fna_assembly.RAST.CDS.350] or COBRAProtein87 [Faecalibacterium_prausnitzii_SL3_3.fna_assembly.RAST.CDS.3194]

62. maltohexaose transport via ABC system (periplasm)
   ATP [cytosol_0] + H2O [cytosol_0] + Maltohexaose [extracellular_0] => H+ [cytosol_0] + ADP [cytosol_0] + Phosphate [cytosol_0] + Maltohexaose [cytosol_0]
   Genes: COBRAProtein484 [Faecalibacterium_prausnitzii_SL3_3.fna_assembly.RAST.CDS.2719]

63. nonpolar amino acid transporting ATPase, EC 3.6.3.22
   ATP [cytosol_0] + H2O [cytosol_0] + L-Isoleucine [extracellular_0] => H+ [cytosol_0] + ADP [cytosol_0] + Phosphate [cytosol_0] + L-Isoleucine [cytosol_0]
   Genes: COBRAProtein286 [Faecalibacterium_prausnitzii_SL3_3.fna_assembly.RAST.CDS.1360] or COBRAProtein285 [Faecalibacterium_prausnitzii_SL3_3.fna_assembly.RAST.CDS.1359] or COBRAProtein287 [Faecalibacterium_prausnitzii_SL3_3.fna_assembly.RAST.CDS.1361] or COBRAProtein288 [Faecalibacterium_prausnitzii_SL3_3.fna_assembly.RAST.CDS.1362] or COBRAProtein284 [Faecalibacterium_prausnitzii_SL3_3.fna_assembly.RAST.CDS.1358]

64. Branched chain amino acid:H+ symporter (Isoleucine)
   H+ [extracellular_0] + L-Isoleucine [extracellular_0] <=> H+ [cytosol_0] + L-Isoleucine [cytosol_0]
   Genes: unknown gene

65. Biotin ABC transporter
   ATP [cytosol_0] + H2O [cytosol_0] + BIOT [extracellular_0] => H+ [cytosol_0] + ADP [cytosol_0] + Phosphate [cytosol_0] + BIOT [cytosol_0]
   Genes: COBRAProtein608 [Faecalibacterium_prausnitzii_SL3_3.fna_assembly.RAST.CDS.1768]

66. Biotin uptake
   H+ [extracellular_0] + BIOT [extracellular_0] <=> H+ [cytosol_0] + BIOT [cytosol_0]
   Genes: unknown gene

67. Vitamin ABC transport
   ATP [cytosol_0] + H2O [cytosol_0] + Vitamin B12 [extracellular_0] => H+ [cytosol_0] + ADP [cytosol_0] + Phosphate [cytosol_0] + Vitamin B12 [cytosol_0]
   Genes: COBRAProtein244 [Faecalibacterium_prausnitzii_SL3_3.fna_assembly.RAST.CDS.3128] or COBRAProtein245 [Faecalibacterium_prausnitzii_SL3_3.fna_assembly.RAST.CDS.3129]

68. Uracil permease, EC 2.A.40.-.-
   H+ [extracellular_0] + Uracil [extracellular_0] <=> H+ [cytosol_0] + Uracil [cytosol_0]
   Genes: COBRAProtein623 [Faecalibacterium_prausnitzii_SL3_3.fna_assembly.RAST.CDS.3190] or COBRAProtein469 [Faecalibacterium_prausnitzii_SL3_3.fna_assembly.RAST.CDS.3307]

69. nonpolar amino acid transporting ATPase, EC 3.6.3.22
   ATP [cytosol_0] + H2O [cytosol_0] + L-Valine [extracellular_0] => H+ [cytosol_0] + ADP [cytosol_0] + Phosphate [cytosol_0] + L-Valine [cytosol_0]
   Genes: COBRAProtein286 [Faecalibacterium_prausnitzii_SL3_3.fna_assembly.RAST.CDS.1360] or COBRAProtein285 [Faecalibacterium_prausnitzii_SL3_3.fna_assembly.RAST.CDS.1359] or COBRAProtein287 [Faecalibacterium_prausnitzii_SL3_3.fna_assembly.RAST.CDS.1361] or COBRAProtein288 [Faecalibacterium_prausnitzii_SL3_3.fna_assembly.RAST.CDS.1362] or COBRAProtein284 [Faecalibacterium_prausnitzii_SL3_3.fna_assembly.RAST.CDS.1358]

70. L-valine transport in via proton symport
   H+ [extracellular_0] + L-Valine [extracellular_0] <=> H+ [cytosol_0] + L-Valine [cytosol_0]
   Genes: unknown gene

71. Methanol diffusion
   Methanol [extracellular_0] <=> Methanol [cytosol_0]
   Genes: unknown gene

72. Adenosylcobalamin transport via ABC system (periplasm), EC 3.6.3.33
   ATP [cytosol_0] + H2O [cytosol_0] + Calomide [extracellular_0] => H+ [cytosol_0] + ADP [cytosol_0] + Phosphate [cytosol_0] + Calomide [cytosol_0]
   Genes: COBRAProtein245 [Faecalibacterium_prausnitzii_SL3_3.fna_assembly.RAST.CDS.3129] or COBRAProtein244 [Faecalibacterium_prausnitzii_SL3_3.fna_assembly.RAST.CDS.3128]

73. Pantothenate reversible transport via proton symport
   H+ [extracellular_0] + PAN [extracellular_0] <=> H+ [cytosol_0] + PAN [cytosol_0]
   Genes: unknown gene

74. glycine transport in/out via proton symport, EC 2.A.3.1.-
   H+ [extracellular_0] + Glycine [extracellular_0] <=> H+ [cytosol_0] + Glycine [cytosol_0]
   Genes: unknown gene

75. TYRt6, EC 2.A.3.1.-
   H+ [extracellular_0] + L-Tyrosine [extracellular_0] <=> H+ [cytosol_0] + L-Tyrosine [cytosol_0]
   Genes: unknown gene

76. L-cysteine reversible transport via proton symport
   H+ [extracellular_0] + L-Cysteine [extracellular_0] <=> H+ [cytosol_0] + L-Cysteine [cytosol_0]
   Genes: unknown gene

77. L lysine transport out via proton antiport reversible
   H+ [extracellular_0] + L-Lysine [cytosol_0] <=> H+ [cytosol_0] + L-Lysine [extracellular_0]
   Genes: unknown gene

78. ARGt2
   H+ [extracellular_0] + L-Arginine [extracellular_0] <=> H+ [cytosol_0] + L-Arginine [cytosol_0]
   Genes: unknown gene

79. folate transport via proton simport
   H+ [extracellular_0] + Folate [extracellular_0] <=> H+ [cytosol_0] + Folate [cytosol_0]
   Genes: unknown gene

80. THRt2
   H+ [extracellular_0] + L-Threonine [extracellular_0] <=> H+ [cytosol_0] + L-Threonine [cytosol_0]
   Genes: unknown gene

81. S adenosylmethionine permease SAM3
   H+ [extracellular_0] + S-Adenosyl-L-methionine [extracellular_0] <=> H+ [cytosol_0] + S-Adenosyl-L-methionine [cytosol_0]
   Genes: unknown gene

82. Heme transport via ABC system
   ATP [cytosol_0] + H2O [cytosol_0] + Heme [extracellular_0] <=> H+ [cytosol_0] + ADP [cytosol_0] + Phosphate [cytosol_0] + Heme [cytosol_0]
   Genes: unknown gene

83. L-asparagine transport in via proton symport
   H+ [extracellular_0] + L-Asparagine [extracellular_0] <=> H+ [cytosol_0] + L-Asparagine [cytosol_0]
   Genes: unknown gene

84. Nicotinate transport Plasma membrane
   Niacin [extracellular_0] <=> Niacin [cytosol_0]
   Genes: unknown gene

85. Thiamine transporter
   H+ [extracellular_0] + Thiamin [extracellular_0] <=> H+ [cytosol_0] + Thiamin [cytosol_0]
   Genes: unknown gene

86. L-glutamine reversible transport via proton symport
   H+ [extracellular_0] + L-Glutamine [extracellular_0] <=> H+ [cytosol_0] + L-Glutamine [cytosol_0]
   Genes: unknown gene

87. PHEt6, EC 2.A.3.1.-
   H+ [extracellular_0] + L-Phenylalanine [extracellular_0] <=> H+ [cytosol_0] + L-Phenylalanine [cytosol_0]
   Genes: unknown gene

88. HISt2
   H+ [extracellular_0] + L-Histidine [extracellular_0] <=> H+ [cytosol_0] + L-Histidine [cytosol_0]
   Genes: unknown gene

89. Pyridoxal transport
   Pyridoxal [extracellular_0] <=> Pyridoxal [cytosol_0]
   Genes: unknown gene

90. SERt2, EC 2.A.42.-.-
   H+ [extracellular_0] + L-Serine [extracellular_0] <=> H+ [cytosol_0] + L-Serine [cytosol_0]
   Genes: unknown gene

91. L-proline transport in via proton symport
   H+ [extracellular_0] + L-Proline [extracellular_0] <=> H+ [cytosol_0] + L-Proline [cytosol_0]
   Genes: unknown gene

92. L-tryptophan transport in via proton symport, EC 2.A.3.1.-
   H+ [extracellular_0] + L-Tryptophan [extracellular_0] <=> H+ [cytosol_0] + L-Tryptophan [cytosol_0]
   Genes: unknown gene

93. ZN2t4
   H+ [cytosol_0] + K+ [cytosol_0] + Zn2+ [extracellular_0] => H+ [extracellular_0] + K+ [extracellular_0] + Zn2+ [cytosol_0]
   Genes: unknown gene

94. Chlorideproton antiport
   H+ [cytosol_0] + 2 Cl- [extracellular_0] => H+ [extracellular_0] + 2 Cl- [cytosol_0]
   Genes: unknown gene

95. manganese transport in via proton symport, EC 2.A.55.-.-
   H+ [extracellular_0] + Mn2+ [extracellular_0] => H+ [cytosol_0] + Mn2+ [cytosol_0]
   Genes: unknown gene

96. dTTP reversible uniport
   TTP [extracellular_0] => TTP [cytosol_0]
   Genes: unknown gene

97. GABA specific permease
   H+ [extracellular_0] + 5-Aminolevulinate [extracellular_0] => H+ [cytosol_0] + 5-Aminolevulinate [cytosol_0]
   Genes: unknown gene

98. CoA transporter
   CoA [extracellular_0] => CoA [cytosol_0]
   Genes: unknown gene

99. sulfate transport in via proton symport, EC 2.A.53.-.-
   H+ [extracellular_0] + Sulfate [extracellular_0] => H+ [cytosol_0] + Sulfate [cytosol_0]
   Genes: unknown gene

100. calcium transport in/out via proton antiporter, EC 2.A.19.-.-
   H+ [cytosol_0] + Ca2+ [extracellular_0] => H+ [extracellular_0] + Ca2+ [cytosol_0]
   Genes: unknown gene

101. 1,2 diacylglycerol transport via flipping (periplasm to cytoplasm, n-C18:0)
   1,2-Diacyl-sn-glycerol dioctadecanoyl [extracellular_0] => 1,2-Diacyl-sn-glycerol dioctadecanoyl [cytosol_0]
   Genes: unknown gene

102. Copper transporting ATPase, EC 3.6.3.-, 3.6.3.4, 3.A.3.-.-
   ATP [cytosol_0] + H2O [cytosol_0] + Cu2+ [cytosol_0] => H+ [cytosol_0] + ADP [cytosol_0] + Phosphate [cytosol_0] + Cu2+ [extracellular_0]
   Genes: COBRAProtein86 [Faecalibacterium_prausnitzii_SL3_3.fna_assembly.RAST.CDS.1904] or COBRAProtein88 [Faecalibacterium_prausnitzii_SL3_3.fna_assembly.RAST.CDS.350] or COBRAProtein87 [Faecalibacterium_prausnitzii_SL3_3.fna_assembly.RAST.CDS.3194]

103. Copper transport via ABC system
   ATP [cytosol_0] + H2O [cytosol_0] + Cu2+ [extracellular_0] => H+ [cytosol_0] + ADP [cytosol_0] + Phosphate [cytosol_0] + Cu2+ [cytosol_0]
   Genes: COBRAProtein86 [Faecalibacterium_prausnitzii_SL3_3.fna_assembly.RAST.CDS.1904] or COBRAProtein88 [Faecalibacterium_prausnitzii_SL3_3.fna_assembly.RAST.CDS.350] or COBRAProtein87 [Faecalibacterium_prausnitzii_SL3_3.fna_assembly.RAST.CDS.3194]

104. Na plus glutamate symport
   L-Glutamate [extracellular_0] + Na+ [extracellular_0] <=> L-Glutamate [cytosol_0] + Na+ [cytosol_0]
   Genes: COBRAProtein263 [Faecalibacterium_prausnitzii_SL3_3.fna_assembly.RAST.CDS.90]

105. GLUt2
   H+ [cytosol_0] + L-Glutamate [cytosol_0] => H+ [extracellular_0] + L-Glutamate [extracellular_0]
   Genes: COBRAProtein263 [Faecalibacterium_prausnitzii_SL3_3.fna_assembly.RAST.CDS.90]

106. spermidine transport via ABC system, EC 3.6.3.31
   ATP [cytosol_0] + H2O [cytosol_0] + Spermidine [extracellular_0] => H+ [cytosol_0] + ADP [cytosol_0] + Phosphate [cytosol_0] + Spermidine [cytosol_0]
   Genes: COBRAProtein362 [Faecalibacterium_prausnitzii_SL3_3.fna_assembly.RAST.CDS.3075] or COBRAProtein360 [Faecalibacterium_prausnitzii_SL3_3.fna_assembly.RAST.CDS.3073] or COBRAProtein361 [Faecalibacterium_prausnitzii_SL3_3.fna_assembly.RAST.CDS.3074] or COBRAProtein359 [Faecalibacterium_prausnitzii_SL3_3.fna_assembly.RAST.CDS.3072]

107. spermidine transport in via proton antiport
   H+ [extracellular_0] + Spermidine [cytosol_0] <=> H+ [cytosol_0] + Spermidine [extracellular_0]
   Genes: unknown gene

Genes: COBRAProtein1, COBRAProtein5, COBRAProtein4, COBRAProtein3, COBRAProtein2, COBRAProtein23, COBRAProtein27, COBRAProtein37, COBRAProtein30, COBRAProtein34, COBRAProtein36, COBRAProtein33, COBRAProtein35, COBRAProtein32, COBRAProtein31, COBRAProtein29, COBRAProtein28, COBRAProtein86, COBRAProtein88, COBRAProtein87, COBRAProtein91, COBRAProtein95, COBRAProtein97, COBRAProtein96, COBRAProtein98, COBRAProtein100, COBRAProtein99, COBRAProtein102, COBRAProtein104, COBRAProtein103, COBRAProtein125, COBRAProtein126, COBRAProtein122, COBRAProtein119, COBRAProtein123, COBRAProtein120, COBRAProtein124, COBRAProtein121, COBRAProtein184, COBRAProtein185, COBRAProtein183, COBRAProtein196, COBRAProtein197, COBRAProtein228, COBRAProtein229, COBRAProtein244, COBRAProtein245, COBRAProtein262, COBRAProtein263, COBRAProtein287, COBRAProtein288, COBRAProtein284, COBRAProtein286, COBRAProtein285, COBRAProtein291, COBRAProtein295, COBRAProtein296, COBRAProtein294, COBRAProtein293, COBRAProtein303, COBRAProtein304, COBRAProtein305, COBRAProtein302, COBRAProtein314, COBRAProtein341, COBRAProtein362, COBRAProtein360, COBRAProtein361, COBRAProtein359, COBRAProtein366, COBRAProtein365, COBRAProtein372, COBRAProtein371, COBRAProtein370, COBRAProtein382, COBRAProtein386, COBRAProtein384, COBRAProtein387, COBRAProtein385, COBRAProtein469, COBRAProtein475, COBRAProtein484, COBRAProtein513, COBRAProtein512, COBRAProtein525, COBRAProtein528, COBRAProtein522, COBRAProtein526, COBRAProtein527, COBRAProtein523, COBRAProtein524, COBRAProtein538, COBRAProtein608, COBRAProtein623, COBRAProtein654